Pathway: Metabolic pathways - Janibacter indicus (part 3 of 7)
KEGG pathway jte01100
Organism: Janibacter indicus (Prokaryotes > Bacteria > Actinomycetota > Janibacter)
Genes are placed on KEGG's reference pathway by orthology. The organism may not use every step.

## Thiamine salvage pathway, HMP/HET => TMP (module M00899, complete in this genome)
4) 4-Amino-5-hydroxymethyl-2-methylpyrimidine diphosphate + 4-Methyl-5-(2-phosphooxyethyl)thiazole <=> Thiamin monophosphate. 4-Amino-5-hydroxymethyl-2-methylpyrimidine diphosphate + 4-Methyl-5-(2-phosphooxyethyl)thiazole <=> Diphosphate + Thiamin monophosphate (R03223, EC 2.5.1.3). Catalysed by thiamine-phosphate pyrophosphorylase: ASJ30_01350, ASJ30_03275.

## Serine biosynthesis, glycerate-3P => serine (module M00020, complete in this genome)
1) 3-Phospho-D-glycerate <=> 3-Phosphonooxypyruvate. 3-Phospho-D-glycerate + NAD+ <=> 3-Phosphonooxypyruvate + NADH + H+ (R01513, EC 1.1.1.95). Catalysed by D-3-phosphoglycerate dehydrogenase / 2-oxoglutarate reductase: ASJ30_11985.
2) 3-Phosphonooxypyruvate <=> O-Phospho-L-serine. O-Phospho-L-serine + 2-Oxoglutarate <=> 3-Phosphonooxypyruvate + L-Glutamate (R04173, EC 2.6.1.52). Catalysed by phosphoserine aminotransferase: ASJ30_01975.
3) O-Phospho-L-serine <=> L-Serine. O-Phospho-L-serine + H2O <=> L-Serine + Orthophosphate (R00582, EC 3.1.3.3). Catalysed by phosphoserine phosphatase: ASJ30_08125.

## C10-C20 isoprenoid biosynthesis, bacteria (module M00364, complete in this genome)
1) Dimethylallyl diphosphate + Isopentenyl diphosphate <=> Geranyl diphosphate. Dimethylallyl diphosphate + Isopentenyl diphosphate <=> Diphosphate + Geranyl diphosphate (R01658, EC 2.5.1.1). Catalysed by geranylgeranyl diphosphate synthase, type I: ASJ30_06730; geranylgeranyl diphosphate synthase, type II: ASJ30_09940.
2) Geranyl diphosphate + Isopentenyl diphosphate <=> trans,trans-Farnesyl diphosphate. Geranyl diphosphate + Isopentenyl diphosphate <=> Diphosphate + trans,trans-Farnesyl diphosphate (R02003, EC 2.5.1.10). Catalysed by geranylgeranyl diphosphate synthase, type I: ASJ30_06730; geranylgeranyl diphosphate synthase, type II: ASJ30_09940.
3) trans,trans-Farnesyl diphosphate + Isopentenyl diphosphate <=> Geranylgeranyl diphosphate. trans,trans-Farnesyl diphosphate + Isopentenyl diphosphate <=> Diphosphate + Geranylgeranyl diphosphate (R02061, EC 2.5.1.29). Catalysed by geranylgeranyl diphosphate synthase, type I: ASJ30_06730; geranylgeranyl diphosphate synthase, type II: ASJ30_09940.

## Proline biosynthesis, glutamate => proline (module M00015, complete in this genome)
1) L-Glutamate <=> L-Glutamyl 5-phosphate. ATP + L-Glutamate <=> ADP + L-Glutamyl 5-phosphate (R00239, EC 2.7.2.11). Catalysed by glutamate 5-kinase: ASJ30_05525.
2) L-Glutamyl 5-phosphate <=> L-Glutamate 5-semialdehyde. L-Glutamate 5-semialdehyde + Orthophosphate + NADP+ <=> L-Glutamyl 5-phosphate + NADPH + H+ (R03313, EC 1.2.1.41). Catalysed by glutamate-5-semialdehyde dehydrogenase: ASJ30_05535.
3) L-Glutamate 5-semialdehyde <=> (S)-1-Pyrroline-5-carboxylate. L-Glutamate 5-semialdehyde <=> (S)-1-Pyrroline-5-carboxylate + H2O (R03314). Non-enzymatic.
4) (S)-1-Pyrroline-5-carboxylate <=> L-Proline. L-Proline + NADP+ <=> (S)-1-Pyrroline-5-carboxylate + NADPH + H+ (R01251, EC 1.5.1.2). Catalysed by pyrroline-5-carboxylate reductase: ASJ30_12510.

## Propanoyl-CoA metabolism, propanoyl-CoA => succinyl-CoA (module M00741, complete in this genome)
1) Propanoyl-CoA <=> (S)-Methylmalonyl-CoA. ATP + Propanoyl-CoA + HCO3- <=> ADP + Orthophosphate + (S)-Methylmalonyl-CoA (R01859, EC 6.4.1.3). Catalysed by propionyl-CoA carboxylase beta subunit: ASJ30_11395; acetyl-CoA/propionyl-CoA/long-chain acyl-CoA carboxylase, biotin carboxylase, biotin carboxyl carrier protein: ASJ30_11460; acetyl-CoA/propionyl-CoA carboxylase carboxyl transferase subunit: ASJ30_09335; propionyl-CoA/long-chain acyl-CoA carboxylase carboxyl transferase subunit: ASJ30_11320.
2) (S)-Methylmalonyl-CoA <=> (R)-Methylmalonyl-CoA. (R)-Methylmalonyl-CoA <=> (S)-Methylmalonyl-CoA (R02765, EC 5.1.99.1). Catalysed by methylmalonyl-CoA/ethylmalonyl-CoA epimerase: ASJ30_04340.
3) (R)-Methylmalonyl-CoA <=> Succinyl-CoA (R00833, EC 5.4.99.2). Catalysed by methylmalonyl-CoA mutase: ASJ30_02935, ASJ30_02940.

## Betaine biosynthesis, choline => betaine (module M00555, complete in this genome)
1) Choline <=> Betaine aldehyde. Choline + Acceptor <=> Betaine aldehyde + Reduced acceptor (R01025, EC 1.1.99.1). Catalysed by choline dehydrogenase: ASJ30_07640.
2) Betaine aldehyde <=> Betaine. Betaine aldehyde + NAD+ + H2O <=> Betaine + NADH + 2 H+ (R02565, EC 1.2.1.8). Catalysed by betaine-aldehyde dehydrogenase: ASJ30_05135, ASJ30_07645. Alternatively: Betaine aldehyde + NADP+ + H2O <=> Betaine + NADPH + 2 H+ (R02566, EC 1.2.1.8). Catalysed by betaine-aldehyde dehydrogenase: ASJ30_05135, ASJ30_07645.

## Arginine biosynthesis, ornithine => arginine (module M00844, complete in this genome)
1) Carbamoyl phosphate + L-Ornithine <=> L-Citrulline. Carbamoyl phosphate + L-Ornithine <=> Orthophosphate + L-Citrulline (R01398, EC 2.1.3.3). Catalysed by ornithine carbamoyltransferase: ASJ30_08980.
2) L-Citrulline + L-Aspartate <=> N-(L-Arginino)succinate. ATP + L-Citrulline + L-Aspartate <=> AMP + Diphosphate + N-(L-Arginino)succinate (R01954, EC 6.3.4.5). Catalysed by argininosuccinate synthase: ASJ30_09305.
3) N-(L-Arginino)succinate <=> L-Arginine + Fumarate. N-(L-Arginino)succinate <=> Fumarate + L-Arginine (R01086, EC 4.3.2.1). Catalysed by argininosuccinate lyase: ASJ30_08970.

## GDP-Man biosynthesis, Fru-6P => GDP-Man (module M01000, complete in this genome)
1) D-Fructose 6-phosphate <=> D-Mannose 6-phosphate. D-Mannose 6-phosphate <=> D-Fructose 6-phosphate (R00772, EC 5.3.1.8). Catalysed by mannose-6-phosphate isomerase: ASJ30_01540; glucose/mannose-6-phosphate isomerase: ASJ30_11140.
2) D-Mannose 6-phosphate <=> D-Mannose 1-phosphate (R01818, EC 5.4.2.8). Catalysed by phosphomannomutase: manB (ASJ30_11150), ASJ30_11485.
3) D-Mannose 1-phosphate <=> GDP-mannose. GTP + D-Mannose 1-phosphate <=> Diphosphate + GDP-mannose (R00885, EC 2.7.7.13). Catalysed by mannose-1-phosphate guanylyltransferase: ASJ30_08510; mannose-1-phosphate guanylyltransferase: ASJ30_04005, ASJ30_11555.

## Cysteine biosynthesis, serine => cysteine (module M00021, complete in this genome)
1) L-Serine <=> O-Acetyl-L-serine. L-Serine + Acetyl-CoA <=> O-Acetyl-L-serine + CoA (R00586, EC 2.3.1.30). Catalysed by serine O-acetyltransferase: ASJ30_13865.
2) O-Acetyl-L-serine + Hydrogen sulfide <=> L-Cysteine. O-Acetyl-L-serine + Hydrogen sulfide <=> L-Cysteine + Acetate (R00897, EC 2.5.1.47). Catalysed by cysteine synthase: ASJ30_13870.

## Proline degradation, proline => glutamate (module M00970, complete in this genome)
1) L-Proline <=> (S)-1-Pyrroline-5-carboxylate. L-Proline + Quinone <=> (S)-1-Pyrroline-5-carboxylate + Hydroquinone (R01253, EC 1.5.5.2). Catalysed by proline dehydrogenase: ASJ30_12515; RHH-type transcriptional regulator, proline utilization regulon repressor / proline dehydrogenase / delta 1-pyrroline-5-carboxylate dehydrogenase: ASJ30_04665.
2) (S)-1-Pyrroline-5-carboxylate <=> L-Glutamate 5-semialdehyde. L-Glutamate 5-semialdehyde <=> (S)-1-Pyrroline-5-carboxylate + H2O (R03314). Non-enzymatic.
3) L-Glutamate 5-semialdehyde <=> L-Glutamate. L-Glutamate 5-semialdehyde + NADP+ + H2O <=> L-Glutamate + NADPH + H+ (R13148, EC 1.2.1.88). Catalysed by RHH-type transcriptional regulator, proline utilization regulon repressor / proline dehydrogenase / delta 1-pyrroline-5-carboxylate dehydrogenase: ASJ30_04665.

## Tetrahydrofolate biosynthesis, GTP => THF (module M00126, partly present)
1) GTP <=> Formamidopyrimidine nucleoside triphosphate. GTP + H2O <=> Formamidopyrimidine nucleoside triphosphate (R00428, EC 3.5.4.16). Catalysed by GTP cyclohydrolase IA: ASJ30_12830.
2) Formamidopyrimidine nucleoside triphosphate <=> 2,5-Diaminopyrimidine nucleoside triphosphate. Formamidopyrimidine nucleoside triphosphate + H2O <=> 2,5-Diaminopyrimidine nucleoside triphosphate + Formate (R05046, EC 3.5.4.16). Catalysed by GTP cyclohydrolase IA: ASJ30_12830.
3) 2,5-Diaminopyrimidine nucleoside triphosphate <=> 2,5-Diamino-6-(5'-triphosphoryl-3',4'-trihydroxy-2'-oxopentyl)-amino-4-oxopyrimidine (R05048, EC 3.5.4.16). Catalysed by GTP cyclohydrolase IA: ASJ30_12830.
4) 2,5-Diamino-6-(5'-triphosphoryl-3',4'-trihydroxy-2'-oxopentyl)-amino-4-oxopyrimidine <=> 7,8-Dihydroneopterin 3'-triphosphate. 7,8-Dihydroneopterin 3'-triphosphate + H2O <=> 2,5-Diamino-6-(5'-triphosphoryl-3',4'-trihydroxy-2'-oxopentyl)-amino-4-oxopyrimidine (R04639, EC 3.5.4.16). Catalysed by GTP cyclohydrolase IA: ASJ30_12830.
5) 7,8-Dihydroneopterin 3'-triphosphate <=> Dihydroneopterin phosphate. Reaction R04638. No gene is listed for this step.
6) Dihydroneopterin phosphate <=> 7,8-Dihydroneopterin. Reaction R04621. No gene is listed for this step.
* Alternative to steps 5-6: 7,8-Dihydroneopterin 3'-triphosphate <=> 7,8-Dihydroneopterin. 7,8-Dihydroneopterin 3'-triphosphate + 3 H2O <=> 7,8-Dihydroneopterin + 3 Orthophosphate (R04620, EC 3.1.3.1). Catalysed by alkaline phosphatase D: ASJ30_09720, ASJ30_09870, ASJ30_14100.
7) 7,8-Dihydroneopterin <=> 6-(Hydroxymethyl)-7,8-dihydropterin. 7,8-Dihydroneopterin <=> Glycolaldehyde + 6-(Hydroxymethyl)-7,8-dihydropterin (R03504, EC 4.1.2.25). Catalysed by dihydroneopterin aldolase / 2-amino-4-hydroxy-6-hydroxymethyldihydropteridine diphosphokinase: ASJ30_12820.
8) 6-(Hydroxymethyl)-7,8-dihydropterin <=> 6-Hydroxymethyl-7,8-dihydropterin diphosphate. ATP + 6-(Hydroxymethyl)-7,8-dihydropterin <=> AMP + 6-Hydroxymethyl-7,8-dihydropterin diphosphate (R03503, EC 2.7.6.3). Catalysed by dihydroneopterin aldolase / 2-amino-4-hydroxy-6-hydroxymethyldihydropteridine diphosphokinase: ASJ30_12820.
9) From the product of step 7: 6-(Hydroxymethyl)-7,8-dihydropterin <=> Dihydropteroate. 6-(Hydroxymethyl)-7,8-dihydropterin + 4-Aminobenzoate <=> Dihydropteroate + H2O (R03066, EC 2.5.1.15). Catalysed by dihydropteroate synthase: ASJ30_12825.
10) From the product of step 8: 6-Hydroxymethyl-7,8-dihydropterin diphosphate <=> Dihydropteroate. 6-Hydroxymethyl-7,8-dihydropterin diphosphate + 4-Aminobenzoate <=> Diphosphate + Dihydropteroate (R03067, EC 2.5.1.15). Catalysed by dihydropteroate synthase: ASJ30_12825.
11) Dihydropteroate <=> Dihydrofolate. ATP + Dihydropteroate + L-Glutamate <=> ADP + Orthophosphate + Dihydrofolate (R02237, EC 6.3.2.12, 6.3.2.17). Catalysed by dihydrofolate synthase / folylpolyglutamate synthase: ASJ30_10260.
12) Dihydrofolate <=> Tetrahydrofolate. Tetrahydrofolate + NAD+ <=> Dihydrofolate + NADH + H+ (R00936, EC 1.5.1.3). Catalysed by dihydrofolate reductase: ASJ30_10150. Alternatively: Tetrahydrofolate + NADP+ <=> Dihydrofolate + NADPH + H+ (R00939, EC 1.5.1.3). Catalysed by dihydrofolate reductase: ASJ30_10150.

## Reductive citrate cycle (Arnon-Buchanan cycle) (module M00173, partly present)
1) Acetyl-CoA <=> Pyruvate. 2 Reduced ferredoxin + Acetyl-CoA + CO2 + 2 H+ <=> 2 Oxidized ferredoxin + Pyruvate + CoA (R01196, EC 1.2.7.11). Catalysed by 2-oxoglutarate/2-oxoacid ferredoxin oxidoreductase subunit alpha: ASJ30_02410; 2-oxoglutarate/2-oxoacid ferredoxin oxidoreductase subunit beta: ASJ30_02405.
2) Pyruvate <=> Phosphoenolpyruvate. ATP + Pyruvate + H2O <=> AMP + Phosphoenolpyruvate + Orthophosphate (R00199, EC 2.7.9.2). Catalysed by pyruvate, water dikinase: ASJ30_03790, ASJ30_03795. Alternatively: ATP + Pyruvate + Orthophosphate <=> AMP + Phosphoenolpyruvate + Diphosphate (R00206, EC 2.7.9.1). Catalysed by pyruvate, orthophosphate dikinase: ASJ30_14870.
3) Phosphoenolpyruvate <=> Oxaloacetate. Reaction R00345. No gene is listed for this step.
* Alternative to steps 2-3: Pyruvate <=> Oxaloacetate. ATP + Pyruvate + HCO3- <=> ADP + Orthophosphate + Oxaloacetate (R00344, EC 6.4.1.1). Catalysed by pyruvate carboxylase: ASJ30_09455.
4) Oxaloacetate <=> (S)-Malate. Reaction R00342 (ASJ30_11695), as in step 10 of module M00009.
5) (S)-Malate <=> Fumarate. Reaction R01082 (fumC), as in step 9 of module M00009.
6) Fumarate <=> Succinate. Reaction R02164 (sdhA, ASJ30_12415, ASJ30_12425), as in step 8 of module M00009.
7) Succinate <=> Succinyl-CoA. Reaction R00405 (ASJ30_11770, ASJ30_11775), as in step 7 of module M00009.
8) Succinyl-CoA <=> 2-Oxoglutarate. Reaction R01197 (ASJ30_02410, ASJ30_02405), as in the alternative to steps 4-5 of module M00009.
9) 2-Oxoglutarate <=> Isocitrate. Reaction R00267 (ASJ30_11665), as in step 3 of module M00009.
10) Isocitrate <=> cis-Aconitate. Reaction R01900 (acnA), as in step 2 of module M00009.
11) cis-Aconitate <=> Citrate. Reaction R01325 (acnA), as in step 2 of module M00009.
12) Citrate <=> (3S)-Citryl-CoA. Reaction R01322. No gene is listed for this step.
13) (3S)-Citryl-CoA <=> Oxaloacetate + Acetyl-CoA. Reaction R00354. No gene is listed for this step.

## Cobalamin biosynthesis, aerobic, uroporphyrinogen III => precorrin 2 => cobyrinate a,c-diamide (module M00925, partly present)
1) Uroporphyrinogen III <=> Precorrin 2. 2 S-Adenosyl-L-methionine + Uroporphyrinogen III <=> 2 S-Adenosyl-L-homocysteine + Precorrin 2 (R03194, EC 2.1.1.107). Catalysed by uroporphyrin-III C-methyltransferase: ASJ30_05300; uroporphyrinogen III methyltransferase / synthase: ASJ30_12450.
2) Precorrin 2 <=> Precorrin 3A. S-Adenosyl-L-methionine + Precorrin 2 <=> S-Adenosyl-L-homocysteine + Precorrin 3A + H+ (R03948, EC 2.1.1.130). Catalysed by precorrin-2 C20-methyltransferase / precorrin-3B C17-methyltransferase: ASJ30_05370.
3) Precorrin 3A <=> Precorrin 3B. Precorrin 3A + Oxygen + NADH + H+ <=> Precorrin 3B + NAD+ + H2O (R05217, EC 1.14.13.83). Catalysed by precorrin-3B synthase: ASJ30_05380.
4) Precorrin 3B <=> Precorrin 4. S-Adenosyl-L-methionine + Precorrin 3B <=> S-Adenosyl-L-homocysteine + Precorrin 4 (R05180, EC 2.1.1.131). Catalysed by precorrin-2 C20-methyltransferase / precorrin-3B C17-methyltransferase: ASJ30_05370.
5) Precorrin 4 <=> Precorrin 5. S-Adenosyl-L-methionine + Precorrin 4 <=> S-Adenosyl-L-homocysteine + Precorrin 5 (R05181, EC 2.1.1.133). Catalysed by precorrin-4/cobalt-precorrin-4 C11-methyltransferase: ASJ30_05325.
6) Precorrin 5 <=> Precorrin 6X. Precorrin 6X + Acetate + S-Adenosyl-L-homocysteine <=> Precorrin 5 + S-Adenosyl-L-methionine + H2O (R05219, EC 2.1.1.152). Catalysed by precorrin-6A synthase: ASJ30_05395.
7) Precorrin 6X <=> Precorrin 6Y. Precorrin 6Y + NADP+ <=> Precorrin 6X + NADPH + H+ (R05150, EC 1.3.1.54). Catalysed by precorrin-6A/cobalt-precorrin-6A reductase: ASJ30_05280.
8) Precorrin 6Y <=> Precorrin 8X. 2 S-Adenosyl-L-methionine + Precorrin 6Y <=> 2 S-Adenosyl-L-homocysteine + Precorrin 8X + CO2 (R05149, EC 2.1.1.132). Catalysed by precorrin-6B C5,15-methyltransferase / cobalt-precorrin-6B C5,C15-methyltransferase: ASJ30_05320.
9) Precorrin 8X <=> Hydrogenobyrinate (R05177, EC 5.4.99.61). Catalysed by precorrin-8X/cobalt-precorrin-8 methylmutase: cobH (ASJ30_05375).
10) Hydrogenobyrinate <=> Hydrogenobyrinate a,c diamide. Hydrogenobyrinate + 2 L-Glutamine + 2 ATP + 2 H2O <=> Hydrogenobyrinate a,c diamide + 2 Orthophosphate + 2 L-Glutamate + 2 ADP (R05224, EC 6.3.5.9). Catalysed by cobyrinic acid a,c-diamide synthase: ASJ30_05305.
11) Hydrogenobyrinate a,c diamide <=> Cob(II)yrinate a,c diamide. Hydrogenobyrinate a,c diamide + Cobalt ion + ATP + H2O <=> Cob(II)yrinate a,c diamide + Orthophosphate + ADP + H+ (R05227, EC 6.6.1.2). Catalysed by cobaltochelatase CobN: cobN (ASJ30_05385).

## Methylaspartate cycle (module M00740, partly present)
1) Oxaloacetate + Acetyl-CoA <=> Citrate. Reaction R00351 (ASJ30_01985, ASJ30_03445), as in step 1 of module M00009.
2) Citrate <=> cis-Aconitate. Reaction R01325 (acnA), as in step 2 of module M00009.
3) cis-Aconitate <=> Isocitrate. Reaction R01900 (acnA), as in step 2 of module M00009.
4) Isocitrate <=> Oxalosuccinate. Reaction R01899 (ASJ30_11665), as in step 3 of module M00009.
5) Oxalosuccinate <=> 2-Oxoglutarate. Reaction R00268 (ASJ30_11665), as in step 3 of module M00009.
6) 2-Oxoglutarate <=> L-Glutamate. L-Glutamate + NADP+ + H2O <=> 2-Oxoglutarate + Ammonia + NADPH + H+ (R00248, EC 1.4.1.13, 1.4.1.3, 1.4.1.4). Catalysed by glutamate dehydrogenase (NAD(P)+): ASJ30_15265; glutamate dehydrogenase (NADP+): ASJ30_00810; glutamate synthase (NADPH) large chain: ASJ30_08555; glutamate synthase (NADPH) small chain: gltD (ASJ30_08550).
7) L-Glutamate <=> L-threo-3-Methylaspartate. Reaction R00262. No gene is listed for this step.
8) L-threo-3-Methylaspartate <=> Mesaconate. Reaction R03696. No gene is listed for this step.
9) Mesaconate <=> 2-Methylfumaryl-CoA. Reaction R10904. No gene is listed for this step.
10) 2-Methylfumaryl-CoA <=> L-erythro-3-Methylmalyl-CoA. L-erythro-3-Methylmalyl-CoA <=> 2-Methylfumaryl-CoA + H2O (R05076, EC 4.2.1.148). Catalysed by 2-methylfumaryl-CoA hydratase: ASJ30_03560.
11) L-erythro-3-Methylmalyl-CoA <=> Glyoxylate. Propanoyl-CoA + Glyoxylate <=> L-erythro-3-Methylmalyl-CoA (R00934, EC 4.1.3.24). Catalysed by malyl-CoA/(S)-citramalyl-CoA lyase: ASJ30_03525.
12) Glyoxylate + Acetyl-CoA <=> L-Malyl-CoA. L-Malyl-CoA <=> Acetyl-CoA + Glyoxylate (R00473, EC 4.1.3.24). Catalysed by malyl-CoA/(S)-citramalyl-CoA lyase: ASJ30_03525.
13) L-Malyl-CoA <=> (S)-Malate. Reaction R10612. No gene is listed for this step.
14) (S)-Malate <=> Oxaloacetate. Reaction R00342 (ASJ30_11695), as in step 10 of module M00009.

## Ethylmalonyl pathway (module M00373, partly present)
1) Acetyl-CoA <=> Acetoacetyl-CoA. Reaction R00238 (ASJ30_00310, ASJ30_00595, ASJ30_02615, ASJ30_04350, ASJ30_07165, ASJ30_10975, ASJ30_13520, ASJ30_13645, ASJ30_06945, ASJ30_13460), as in step 28 of module M00087.
2) Acetoacetyl-CoA <=> (R)-3-Hydroxybutanoyl-CoA. Reaction R01977. No gene is listed for this step.
3) (R)-3-Hydroxybutanoyl-CoA <=> Crotonoyl-CoA. Reaction R03027. No gene is listed for this step.
4) Crotonoyl-CoA <=> (2S)-Ethylmalonyl-CoA. Reaction R09291. No gene is listed for this step.
5) (2S)-Ethylmalonyl-CoA <=> (2R)-Ethylmalonyl-CoA (R09979, EC 5.1.99.1). Catalysed by methylmalonyl-CoA/ethylmalonyl-CoA epimerase: ASJ30_04340.
6) (2R)-Ethylmalonyl-CoA <=> (2S)-Methylsuccinyl-CoA (R09292, EC 5.4.99.63). Catalysed by ethylmalonyl-CoA mutase: ASJ30_04295.
7) (2S)-Methylsuccinyl-CoA <=> 2-Methylfumaryl-CoA. Reaction R09293. No gene is listed for this step.
8) 2-Methylfumaryl-CoA <=> L-erythro-3-Methylmalyl-CoA. Reaction R05076 (ASJ30_03560), as in step 10 of module M00740.
9) L-erythro-3-Methylmalyl-CoA <=> Propanoyl-CoA + Glyoxylate. Reaction R00934 (ASJ30_03525), as in step 11 of module M00740.
10) Glyoxylate <=> L-Malyl-CoA. Reaction R00473 (ASJ30_03525), as in step 12 of module M00740.
11) L-Malyl-CoA <=> (S)-Malate. Reaction R10612. No gene is listed for this step.
12) From the product of step 9: Propanoyl-CoA <=> (S)-Methylmalonyl-CoA. Reaction R01859 (ASJ30_11395, ASJ30_11460, ASJ30_09335, ASJ30_11320), as in step 1 of module M00741.
13) (S)-Methylmalonyl-CoA <=> (R)-Methylmalonyl-CoA. Reaction R02765 (ASJ30_04340), as in step 2 of module M00741.
14) (R)-Methylmalonyl-CoA <=> Succinyl-CoA. Reaction R00833 (ASJ30_02935, ASJ30_02940), as in step 3 of module M00741.

## Heme biosynthesis, plants and bacteria, glutamate => heme (module M00121, partly present)
1) L-Glutamate <=> L-Glutamyl-tRNA(Glu). tRNA(Glu) + L-Glutamate + ATP <=> L-Glutamyl-tRNA(Glu) + Diphosphate + AMP (R05578, EC 6.1.1.17). Catalysed by glutamyl-tRNA synthetase: ASJ30_04750.
2) L-Glutamyl-tRNA(Glu) <=> (S)-4-Amino-5-oxopentanoate. Reaction R04109 (ASJ30_12460), as in step 1 of module M00926.
3) (S)-4-Amino-5-oxopentanoate <=> 5-Aminolevulinate. Reaction R02272 (ASJ30_12435), as in step 2 of module M00926.
4) 5-Aminolevulinate <=> Porphobilinogen. Reaction R00036 (ASJ30_12445), as in step 3 of module M00926.
5) Porphobilinogen <=> Hydroxymethylbilane. Reaction R00084 (ASJ30_12455), as in step 4 of module M00926.
6) Hydroxymethylbilane <=> Uroporphyrinogen III. Reaction R03165 (ASJ30_10765, ASJ30_10780, ASJ30_12450), as in step 5 of module M00926.
7) Uroporphyrinogen III <=> Coproporphyrinogen III. Reaction R03197 (ASJ30_06960), as in step 6 of module M00926.
8) Coproporphyrinogen III <=> Protoporphyrinogen IX. Reaction R03220 or R06895. No gene is listed for this step.
9) Protoporphyrinogen IX <=> Protoporphyrin. Protoporphyrinogen IX + 3 Oxygen <=> Protoporphyrin + 3 Hydrogen peroxide (R03222, EC 1.3.3.4). Catalysed by protoporphyrinogen/coproporphyrinogen III oxidase: ASJ30_06970.
10) Protoporphyrin <=> Heme. Protoporphyrin + Fe2+ <=> Heme + 2 H+ (R00310, EC 4.98.1.1). Catalysed by protoporphyrin/coproporphyrin ferrochelatase: ASJ30_06815.

## Riboflavin biosynthesis, plants and bacteria, GTP => riboflavin/FMN/FAD (module M00125, partly present)
1) GTP <=> 2,5-Diamino-6-(5-phospho-D-ribosylamino)pyrimidin-4(3H)-one. GTP + 4 H2O <=> Formate + 2,5-Diamino-6-(5-phospho-D-ribosylamino)pyrimidin-4(3H)-one + 2 Orthophosphate (R00425, EC 3.5.4.25). Catalysed by 3,4-dihydroxy 2-butanone 4-phosphate synthase / GTP cyclohydrolase II: ASJ30_11750.
2) 2,5-Diamino-6-(5-phospho-D-ribosylamino)pyrimidin-4(3H)-one <=> 5-Amino-6-(5'-phosphoribosylamino)uracil. 2,5-Diamino-6-(5-phospho-D-ribosylamino)pyrimidin-4(3H)-one + H2O <=> 5-Amino-6-(5'-phosphoribosylamino)uracil + Ammonia (R03459, EC 3.5.4.26). Catalysed by diaminohydroxyphosphoribosylaminopyrimidine deaminase / 5-amino-6-(5-phosphoribosylamino)uracil reductase: ASJ30_11760.
3) 5-Amino-6-(5'-phosphoribosylamino)uracil <=> 5-Amino-6-(5'-phospho-D-ribitylamino)uracil. 5-Amino-6-(5'-phospho-D-ribitylamino)uracil + NADP+ <=> 5-Amino-6-(5'-phosphoribosylamino)uracil + NADPH + H+ (R03458, EC 1.1.1.193). Catalysed by diaminohydroxyphosphoribosylaminopyrimidine deaminase / 5-amino-6-(5-phosphoribosylamino)uracil reductase: ASJ30_11760.
4) 5-Amino-6-(5'-phospho-D-ribitylamino)uracil <=> 5-Amino-6-(1-D-ribitylamino)uracil. Reaction R07280. No gene is listed for this step.
5) New starting compound: D-Ribulose 5-phosphate <=> L-3,4-Dihydroxybutan-2-one 4-phosphate. D-Ribulose 5-phosphate <=> L-3,4-Dihydroxybutan-2-one 4-phosphate + Formate (R07281, EC 4.1.99.12). Catalysed by 3,4-dihydroxy 2-butanone 4-phosphate synthase / GTP cyclohydrolase II: ASJ30_11750.
6) 5-Amino-6-(1-D-ribitylamino)uracil + L-3,4-Dihydroxybutan-2-one 4-phosphate <=> 6,7-Dimethyl-8-(D-ribityl)lumazine. 5-Amino-6-(1-D-ribitylamino)uracil + L-3,4-Dihydroxybutan-2-one 4-phosphate <=> 6,7-Dimethyl-8-(D-ribityl)lumazine + 2 H2O + Orthophosphate (R04457, EC 2.5.1.78). Catalysed by 6,7-dimethyl-8-ribityllumazine synthase: ASJ30_11745.
7) 6,7-Dimethyl-8-(D-ribityl)lumazine <=> Riboflavin. 2 6,7-Dimethyl-8-(D-ribityl)lumazine <=> Riboflavin + 5-Amino-6-(1-D-ribitylamino)uracil (R00066, EC 2.5.1.9). Catalysed by riboflavin synthase: ASJ30_11755.
8) Riboflavin <=> FMN. ATP + Riboflavin <=> ADP + FMN (R00549, EC 2.7.1.26). Catalysed by riboflavin kinase / FMN adenylyltransferase: ASJ30_05470.
9) FMN <=> FAD. ATP + FMN <=> Diphosphate + FAD (R00161, EC 2.7.7.2). Catalysed by riboflavin kinase / FMN adenylyltransferase: ASJ30_05470.

## Deoxyribonucleotide biosynthesis, ADP/GDP/CDP/UDP => dATP/dGTP/dCTP/dUTP (module M00053, partly present)
1) ADP <=> dADP. dADP + Thioredoxin disulfide + H2O <=> Thioredoxin + ADP (R02017, EC 1.17.4.1). Catalysed by ribonucleoside-diphosphate reductase alpha chain: ASJ30_05635.
2) dADP <=> dATP. ATP + dADP <=> ADP + dATP (R01137, EC 2.7.4.6). Catalysed by nucleoside-diphosphate kinase: ASJ30_10245.
3) New starting compound: GDP <=> dGDP. dGDP + Thioredoxin disulfide + H2O <=> GDP + Thioredoxin (R02019, EC 1.17.4.1). Catalysed by ribonucleoside-diphosphate reductase alpha chain: ASJ30_05635.
4) dGDP <=> dGTP. ATP + dGDP <=> ADP + dGTP (R01857, EC 2.7.4.6). Catalysed by nucleoside-diphosphate kinase: ASJ30_10245.
5) New starting compound: CDP <=> dCDP. dCDP + Thioredoxin disulfide + H2O <=> Thioredoxin + CDP (R02024, EC 1.17.4.1). Catalysed by ribonucleoside-diphosphate reductase alpha chain: ASJ30_05635.
6) dCDP <=> dCTP. ATP + dCDP <=> ADP + dCTP (R02326, EC 2.7.4.6). Catalysed by nucleoside-diphosphate kinase: ASJ30_10245.
7) New starting compound: UDP <=> dUDP. dUDP + Thioredoxin disulfide + H2O <=> Thioredoxin + UDP (R02018, EC 1.17.4.1). Catalysed by ribonucleoside-diphosphate reductase alpha chain: ASJ30_05635.
8) dUDP <=> dUTP. ATP + dUDP <=> ADP + dUTP (R02331, EC 2.7.4.6). Catalysed by nucleoside-diphosphate kinase: ASJ30_10245.

## Leucine degradation, leucine => acetoacetate + acetyl-CoA (module M00036, partly present)
1) L-Leucine <=> 4-Methyl-2-oxopentanoate. L-Leucine + 2-Oxoglutarate <=> 4-Methyl-2-oxopentanoate + L-Glutamate (R01090, EC 2.6.1.42). Catalysed by branched-chain amino acid aminotransferase: ASJ30_04650, ASJ30_07075.
2) 4-Methyl-2-oxopentanoate + Enzyme N6-(lipoyl)lysine => [Dihydrolipoyllysine-residue (2-methylpropanoyl)transferase] S-(3-methylbutanoyl)dihydrolipoyllysine. 4-Methyl-2-oxopentanoate + Thiamin diphosphate <=> 3-Methyl-1-hydroxybutyl-ThPP + CO2 (R07601, EC 1.2.4.4). Catalysed by 2-oxoisovalerate dehydrogenase E1 component subunit alpha: ASJ30_14045; 2-oxoisovalerate dehydrogenase E1 component subunit beta: ASJ30_14040. Then: 3-Methyl-1-hydroxybutyl-ThPP + Enzyme N6-(lipoyl)lysine <=> [Dihydrolipoyllysine-residue (2-methylpropanoyl)transferase] S-(3-methylbutanoyl)dihydrolipoyllysine + Thiamin diphosphate (R07602, EC 1.2.4.4). Catalysed by 2-oxoisovalerate dehydrogenase E1 component subunit alpha: ASJ30_14045; 2-oxoisovalerate dehydrogenase E1 component subunit beta: ASJ30_14040.
3) [Dihydrolipoyllysine-residue (2-methylpropanoyl)transferase] S-(3-methylbutanoyl)dihydrolipoyllysine <=> 3-Methylbutanoyl-CoA + Enzyme N6-(dihydrolipoyl)lysine. 3-Methylbutanoyl-CoA + Enzyme N6-(dihydrolipoyl)lysine <=> CoA + [Dihydrolipoyllysine-residue (2-methylpropanoyl)transferase] S-(3-methylbutanoyl)dihydrolipoyllysine (R04097, EC 2.3.1.168). Catalysed by 2-oxoisovalerate dehydrogenase E2 component (dihydrolipoyl transacylase): ASJ30_14035.
4) Enzyme N6-(dihydrolipoyl)lysine <=> Enzyme N6-(lipoyl)lysine. Reaction R07618 (ASJ30_06425, ASJ30_10210), as in step 6 of module M00009.
5) From the product of step 3: 3-Methylbutanoyl-CoA <=> 3-Methylcrotonyl-CoA. 3-Methylbutanoyl-CoA + FAD <=> 3-Methylcrotonyl-CoA + FADH2 (R04095, EC 1.3.8.7). Catalysed by acyl-CoA dehydrogenase: ASJ30_02545, ASJ30_02600, ASJ30_13660, ASJ30_13765.
6) 3-Methylcrotonyl-CoA <=> 3-Methylglutaconyl-CoA. Reaction R04138. No gene is listed for this step.
7) 3-Methylglutaconyl-CoA <=> (S)-3-Hydroxy-3-methylglutaryl-CoA. Reaction R02085. No gene is listed for this step.
8) (S)-3-Hydroxy-3-methylglutaryl-CoA <=> Acetoacetate. (S)-3-Hydroxy-3-methylglutaryl-CoA <=> Acetyl-CoA + Acetoacetate (R01360, EC 4.1.3.4). Catalysed by hydroxymethylglutaryl-CoA lyase: ASJ30_01925.

## Menaquinone biosynthesis, chorismate (+ polyprenyl-PP) => menaquinol (module M00116, partly present)
1) Chorismate <=> Isochorismate (R01717, EC 5.4.4.2). Catalysed by menaquinone-specific isochorismate synthase: ASJ30_02290.
2) Isochorismate <=> 2-Succinyl-5-enolpyruvyl-6-hydroxy-3-cyclohexene-1-carboxylate. Isochorismate + 2-Oxoglutarate <=> 2-Succinyl-5-enolpyruvyl-6-hydroxy-3-cyclohexene-1-carboxylate + CO2 (R08165, EC 2.2.1.9). Catalysed by 2-succinyl-5-enolpyruvyl-6-hydroxy-3-cyclohexene-1-carboxylate synthase: ASJ30_02285.
3) 2-Succinyl-5-enolpyruvyl-6-hydroxy-3-cyclohexene-1-carboxylate <=> (1R,6R)-6-Hydroxy-2-succinylcyclohexa-2,4-diene-1-carboxylate. Reaction R08166. No gene is listed for this step.
4) (1R,6R)-6-Hydroxy-2-succinylcyclohexa-2,4-diene-1-carboxylate <=> 2-Succinylbenzoate. 2-Succinylbenzoate + H2O <=> (1R,6R)-6-Hydroxy-2-succinylcyclohexa-2,4-diene-1-carboxylate (R04031, EC 4.2.1.113). Catalysed by o-succinylbenzoate synthase: ASJ30_02270.
5) 2-Succinylbenzoate <=> 2-Succinylbenzoyl-CoA. ATP + 2-Succinylbenzoate + CoA <=> AMP + Diphosphate + 2-Succinylbenzoyl-CoA (R04030, EC 6.2.1.26). Catalysed by o-succinylbenzoate---CoA ligase: ASJ30_02205.
6) 2-Succinylbenzoyl-CoA <=> 1,4-Dihydroxy-2-naphthoyl-CoA. 2-Succinylbenzoyl-CoA <=> 1,4-Dihydroxy-2-naphthoyl-CoA + H2O (R07263, EC 4.1.3.36). Catalysed by naphthoate synthase: ASJ30_02245.
7) 1,4-Dihydroxy-2-naphthoyl-CoA <=> 1,4-Dihydroxy-2-naphthoate. Reaction R07262. No gene is listed for this step.
8) 1,4-Dihydroxy-2-naphthoate + all-trans-Polyprenyl diphosphate <=> Demethylmenaquinol. all-trans-Polyprenyl diphosphate + 1,4-Dihydroxy-2-naphthoate <=> Demethylmenaquinol + Diphosphate + CO2 (R10757, EC 2.5.1.74). Catalysed by 1,4-dihydroxy-2-naphthoate polyprenyltransferase: ASJ30_02200.
9) Demethylmenaquinol <=> Menaquinol. Demethylmenaquinol + S-Adenosyl-L-methionine <=> Menaquinol + S-Adenosyl-L-homocysteine (R09736, EC 2.1.1.163). Catalysed by demethylmenaquinone methyltransferase / 2-methoxy-6-polyprenyl-1,4-benzoquinol methylase: ASJ30_02295.

## Shikimate pathway, phosphoenolpyruvate + erythrose-4P => chorismate (module M00022, partly present)
1) Phosphoenolpyruvate + D-Erythrose 4-phosphate <=> 2-Dehydro-3-deoxy-D-arabino-heptonate 7-phosphate. Phosphoenolpyruvate + D-Erythrose 4-phosphate + H2O <=> 2-Dehydro-3-deoxy-D-arabino-heptonate 7-phosphate + Orthophosphate (R01826, EC 2.5.1.54). Catalysed by 3-deoxy-7-phosphoheptulonate synthase: ASJ30_06680.
2) 2-Dehydro-3-deoxy-D-arabino-heptonate 7-phosphate <=> 3-Dehydroquinate. 2-Dehydro-3-deoxy-D-arabino-heptonate 7-phosphate <=> 3-Dehydroquinate + Orthophosphate (R03083, EC 4.2.3.4). Catalysed by 3-dehydroquinate synthase: ASJ30_08795.
3) 3-Dehydroquinate <=> 3-Dehydroshikimate. 3-Dehydroquinate <=> 3-Dehydroshikimate + H2O (R03084, EC 4.2.1.10). Catalysed by 3-dehydroquinate dehydratase II: ASJ30_13840.
4) 3-Dehydroshikimate <=> Shikimate. Reaction R02413. No gene is listed for this step.
5) Shikimate <=> Shikimate 3-phosphate. ATP + Shikimate <=> ADP + Shikimate 3-phosphate (R02412, EC 2.7.1.71). Catalysed by shikimate kinase: ASJ30_08800.
6) Shikimate 3-phosphate <=> 5-O-(1-Carboxyvinyl)-3-phosphoshikimate. Phosphoenolpyruvate + Shikimate 3-phosphate <=> Orthophosphate + 5-O-(1-Carboxyvinyl)-3-phosphoshikimate (R03460, EC 2.5.1.19). Catalysed by 3-phosphoshikimate 1-carboxyvinyltransferase: ASJ30_03875.
7) 5-O-(1-Carboxyvinyl)-3-phosphoshikimate <=> Chorismate. 5-O-(1-Carboxyvinyl)-3-phosphoshikimate <=> Chorismate + Orthophosphate (R01714, EC 4.2.3.5). Catalysed by chorismate synthase: ASJ30_08805.

## Tryptophan biosynthesis, chorismate => tryptophan (module M00023, partly present)
1) Chorismate <=> Anthranilate. Chorismate + Ammonia <=> Anthranilate + Pyruvate + H2O (R00985, EC 4.1.3.27). Catalysed by anthranilate synthase component I: ASJ30_08595. Alternatively: Chorismate + L-Glutamine <=> Anthranilate + Pyruvate + L-Glutamate (R00986, EC 4.1.3.27). Catalysed by anthranilate synthase component I: ASJ30_08595.
2) Anthranilate <=> N-(5-Phospho-D-ribosyl)anthranilate. N-(5-Phospho-D-ribosyl)anthranilate + Diphosphate <=> Anthranilate + 5-Phospho-alpha-D-ribose 1-diphosphate (R01073, EC 2.4.2.18). Catalysed by anthranilate phosphoribosyltransferase: ASJ30_06595.
